One subsystem of OAcetModel (HelgeMonsson/MasterThesis), a genome-scale metabolic model of Escherichia coli str. K-12 substr. MG1655: 248 reactions and 26 genes (part 2 of 2).
The model file names no subsystems; reactions are grouped by the subsystem or pathway that their identifiers have in BiGG, VMH, KEGG or MetaCyc, so a group may be only a fragment of its pathway.

126. Apolipoprotein N-acyltransferase (phosphatidylethanolamine, periplasm)
   Applipoprotein + Phosphatidylethanolamine (dihexadecanoyl, n-C16:0) -> 2-Acyl-sn-glycero-3-phosphoethanolamine (n-C16:0) + Lipoprotein  (periplasm)
   Genes: lpp and lnt

127. Aldose reductase (acetol)
   Acetol cytosol + H+ + NADH -> (R)-Propane-1,2-diol + NAD+  (cytosol)
   Genes: gldA

128. Glycerophosphodiester phosphodiesterase (Glycerophosphocholine), EC 3.1.4.2, 3.1.4.46
   Sn-Glycero-3-phosphocholine + H2O -> Choline + Glycerol 3-phosphate + H+  (cytosol)
   Genes: ugpQ

129. Glycerophosphodiester phosphodiesterase (Glycerophosphocholine), EC 3.1.4.2, 3.1.4.46
   Sn-Glycero-3-phosphocholine + H2O -> Choline + Glycerol 3-phosphate + H+  (periplasm)
   Genes: glpQ

130. Glycerophosphodiester phosphodiesterase (Glycerophosphoserine), EC 3.1.4.46
   Glycerophosphoserine + H2O -> Glycerol 3-phosphate + H+ + L-Serine  (cytosol)
   Genes: ugpQ

131. Glycerophosphodiester phosphodiesterase (Glycerophosphoserine), EC 3.1.4.46
   Glycerophosphoserine + H2O -> Glycerol 3-phosphate + H+ + L-Serine  (periplasm)
   Genes: glpQ

132. Glycerophosphodiester phosphodiesterase (Glycerophosphoinositol), EC 3.1.4.44
   Sn-Glycero-3-phospho-1-inositol + H2O -> Glycerol 3-phosphate + H+ + Myo-Inositol  (cytosol)
   Genes: ugpQ

133. Glycerophosphodiester phosphodiesterase (Glycerophosphoinositol), EC 3.1.4.44
   Sn-Glycero-3-phospho-1-inositol + H2O -> Glycerol 3-phosphate + H+ + Myo-Inositol  (periplasm)
   Genes: glpQ

134. Lysophospholipase L2 (2-acylglycerophosphotidate, n-C12:0), EC 3.1.1.5
   2-dodecanoyl-sn-glycerol 3-phosphate + H2O -> Dodecanoate (n-C12:0) + Glycerol 3-phosphate + 2 H+  (cytosol)
   Genes: pldB

135. Lysophospholipase L2 (2-acylglycerophosphotidate, n-C14:0), EC 3.1.1.5
   2-tetradecanoyl-sn-glycerol 3-phosphate + H2O -> Glycerol 3-phosphate + 2 H+ + Tetradecanoate (n-C14:0)  (cytosol)
   Genes: pldB

136. Lysophospholipase L2 (2-acylglycerophosphotidate, n-C14:1), EC 3.1.1.5
   2-tetradec-7-enoyl-sn-glycerol 3-phosphate + H2O -> Glycerol 3-phosphate + 2 H+ + Tetradecenoate (n-C14:1)  (cytosol)
   Genes: pldB

137. Lysophospholipase L2 (2-acylglycerophosphotidate, n-C16:0), EC 3.1.1.5
   2-hexadecanoyl-sn-glycerol 3-phosphate + H2O -> Glycerol 3-phosphate + 2 H+ + Hexadecanoate (n-C16:0)  (cytosol)
   Genes: pldB

138. Lysophospholipase L2 (2-acylglycerophosphotidate, n-C16:1)
   2-hexadec-9-enoyl-sn-glycerol 3-phosphate + H2O -> Glycerol 3-phosphate + 2 H+ + Hexadecenoate (n-C16:1)  (cytosol)
   Genes: pldB

139. Lysophospholipase L2 (2-acylglycerophosphotidate, n-C18:0), EC 3.1.1.5
   2-octadecanoyl-sn-glycerol 3-phosphate + H2O -> Glycerol 3-phosphate + 2 H+ + Octadecanoate (n-C18:0)  (cytosol)
   Genes: pldB

140. Lysophospholipase L2 (2-acylglycerophosphotidate, n-C18:1)
   2-octadec-11-enoyl-sn-glycerol 3-phosphate + H2O -> Glycerol 3-phosphate + 2 H+ + Octadecenoate (n-C18:1)  (cytosol)
   Genes: pldB

141. Lysophospholipase L2 (2-acylglycerophosphoethanolamine, n-C12:0)
   2-Acyl-sn-glycero-3-phosphoethanolamine (n-C12:0) + H2O -> Dodecanoate (n-C12:0) + Sn-Glycero-3-phosphoethanolamine + H+  (cytosol)
   Genes: pldB

142. Lysophospholipase L2 (2-acylglycerophosphoethanolamine, n-C14:0)
   2-Acyl-sn-glycero-3-phosphoethanolamine (n-C14:0) + H2O -> Sn-Glycero-3-phosphoethanolamine + H+ + Tetradecanoate (n-C14:0)  (cytosol)
   Genes: pldB

143. Lysophospholipase L2 (2-acylglycerophosphoethanolamine, n-C14:1)
   2-Acyl-sn-glycero-3-phosphoethanolamine (n-C14:1) + H2O -> Sn-Glycero-3-phosphoethanolamine + H+ + Tetradecenoate (n-C14:1)  (cytosol)
   Genes: pldB

144. Lysophospholipase L2 (2-acylglycerophosphoethanolamine, n-C16:0), EC 3.1.1.5
   2-Acyl-sn-glycero-3-phosphoethanolamine (n-C16:0) + H2O -> Sn-Glycero-3-phosphoethanolamine + H+ + Hexadecanoate (n-C16:0)  (cytosol)
   Genes: pldB

145. Lysophospholipase L2 (2-acylglycerophosphoethanolamine, n-C16:1)
   2-Acyl-sn-glycero-3-phosphoethanolamine (n-C16:1) + H2O -> Sn-Glycero-3-phosphoethanolamine + H+ + Hexadecenoate (n-C16:1)  (cytosol)
   Genes: pldB

146. Lysophospholipase L2 (2-acylglycerophosphoethanolamine, n-C18:0), EC 3.1.1.5
   2-Acyl-sn-glycero-3-phosphoethanolamine (n-C18:0) + H2O -> Sn-Glycero-3-phosphoethanolamine + H+ + Octadecanoate (n-C18:0)  (cytosol)
   Genes: pldB

147. Lysophospholipase L2 (2-acylglycerophosphoethanolamine, n-C18:1)
   2-Acyl-sn-glycero-3-phosphoethanolamine (n-C18:1) + H2O -> Sn-Glycero-3-phosphoethanolamine + H+ + Octadecenoate (n-C18:1)  (cytosol)
   Genes: pldB

148. Lysophospholipase L2 (2-acylglycerophosphoglycerol, n-C12:0)
   2-Acyl-sn-glycero-3-phosphoglycerol (n-C12:0) + H2O -> Dodecanoate (n-C12:0) + Glycerophosphoglycerol + H+  (cytosol)
   Genes: pldB

149. Lysophospholipase L2 (2-acylglycerophosphoglycerol, n-C14:0)
   2-Acyl-sn-glycero-3-phosphoglycerol (n-C14:0) + H2O -> Glycerophosphoglycerol + H+ + Tetradecanoate (n-C14:0)  (cytosol)
   Genes: pldB

150. Lysophospholipase L2 (2-acylglycerophosphoglycerol, n-C14:1)
   2-Acyl-sn-glycero-3-phosphoglycerol (n-C14:1) + H2O -> Glycerophosphoglycerol + H+ + Tetradecenoate (n-C14:1)  (cytosol)
   Genes: pldB

151. Lysophospholipase L2 (2-acylglycerophosphoglycerol, n-C16:0)
   2-Acyl-sn-glycero-3-phosphoglycerol (n-C16:0) + H2O -> Glycerophosphoglycerol + H+ + Hexadecanoate (n-C16:0)  (cytosol)
   Genes: pldB

152. Lysophospholipase L2 (2-acylglycerophosphoglycerol, n-C16:1)
   2-Acyl-sn-glycero-3-phosphoglycerol (n-C16:1) + H2O -> Glycerophosphoglycerol + H+ + Hexadecenoate (n-C16:1)  (cytosol)
   Genes: pldB

153. Lysophospholipase L2 (2-acylglycerophosphoglycerol, n-C18:0)
   2-Acyl-sn-glycero-3-phosphoglycerol (n-C18:0) + H2O -> Glycerophosphoglycerol + H+ + Octadecanoate (n-C18:0)  (cytosol)
   Genes: pldB

154. Lysophospholipase L2 (2-acylglycerophosphoglycerol, n-C18:1)
   2-Acyl-sn-glycero-3-phosphoglycerol (n-C18:1) + H2O -> Glycerophosphoglycerol + H+ + Octadecenoate (n-C18:1)  (cytosol)
   Genes: pldB

155. Phosphatidylglycerol phosphate phosphatase (periplasm, n-C14:0), EC 3.1.3.27
   H2O + Phosphatidylglycerophosphate (didodecanoyl, n-C12:0) -> Phosphatidylglycerol (didodecanoyl, n-C12:0) + Phosphate  (periplasm)
   Genes: pgpA or pgpB

156. Cardiolipin synthase (periplasmic, n-C12:0)
   2 Phosphatidylglycerol (didodecanoyl, n-C12:0) <-> Cardiolipin (tetradodecanoyl, n-C12:0) + Glycerol  (periplasm)
   Genes: clsB or clsA

157. Cardiolipin hydrolase (periplasm, n-C12:0)
   Cardiolipin (tetradodecanoyl, n-C12:0) + H2O -> H+ + 1,2-didodecanoyl-sn-glycerol 3-phosphate + Phosphatidylglycerol (didodecanoyl, n-C12:0)  (periplasm)

158. Phosphatidate phosphatase (periplasmic, n-C12:0)
   H2O + 1,2-didodecanoyl-sn-glycerol 3-phosphate -> 1,2-Diacyl-sn-glycerol (didodecanoyl, n-C12:0) + Phosphate  (periplasm)
   Genes: pgpB

159. Phospholipase A1 (phosphatidate, n-C12:0) (periplasm), EC 3.1.1.32
   H2O + 1,2-didodecanoyl-sn-glycerol 3-phosphate -> 2-dodecanoyl-sn-glycerol 3-phosphate + Dodecanoate (n-C12:0)  (periplasm)
   Genes: pldA

160. Phospholipase A2 (phosphatidate, n-C12:0) (periplasm), EC 3.1.1.4
   H2O + 1,2-didodecanoyl-sn-glycerol 3-phosphate -> 1-dodecanoyl-sn-glycerol 3-phosphate + Dodecanoate (n-C12:0) + H+  (periplasm)
   Genes: pldA

161. Lysophospholipase L1 (2-acylglycerophosphotidate, n-C12:0) (periplasm), EC 3.1.1.5
   1-dodecanoyl-sn-glycerol 3-phosphate + H2O -> Dodecanoate (n-C12:0) + Glycerol 3-phosphate + H+  (periplasm)
   Genes: tesA

162. Phospholipase A1 (phosphatidylglycerol, n-C12:0) (periplasm)
   H2O + Phosphatidylglycerol (didodecanoyl, n-C12:0) -> 2-Acyl-sn-glycero-3-phosphoglycerol (n-C12:0) + Dodecanoate (n-C12:0) + H+  (periplasm)
   Genes: pldA

163. Phospholipase A2 (phosphatidylglycerol, n-C12:0) (periplasm)
   H2O + Phosphatidylglycerol (didodecanoyl, n-C12:0) -> 1-Acyl-sn-glycero-3-phosphoglycerol (n-C12:0) + Dodecanoate (n-C12:0) + H+  (periplasm)
   Genes: pldA

164. Lysophospholipase L1 (2-acylglycerophosphoglycerol, n-C12:0) (periplasm)
   1-Acyl-sn-glycero-3-phosphoglycerol (n-C12:0) + H2O -> Dodecanoate (n-C12:0) + Glycerophosphoglycerol + H+  (periplasm)
   Genes: tesA

165. Glycerophosphodiester phosphodiesterase (Glycerophosphoglycerol), EC 3.1.4.46
   Glycerophosphoglycerol + H2O -> Glycerol 3-phosphate + Glycerol + H+  (periplasm)
   Genes: glpQ

166. Cardiolipin synthase (periplasmic, n-C14:0)
   2 Phosphatidylglycerol (ditetradecanoyl, n-C14:0) <-> Cardiolipin (tetratetradecanoyl, n-C14:0) + Glycerol  (periplasm)
   Genes: clsA or clsB

167. Cardiolipin hydrolase (periplasm, n-C14:0)
   Cardiolipin (tetratetradecanoyl, n-C14:0) + H2O -> H+ + 1,2-ditetradecanoyl-sn-glycerol 3-phosphate + Phosphatidylglycerol (ditetradecanoyl, n-C14:0)  (periplasm)

168. Phosphatidate phosphatase (periplasmic, n-C14:0)
   H2O + 1,2-ditetradecanoyl-sn-glycerol 3-phosphate -> 1,2-Diacyl-sn-glycerol (ditetradecanoyl, n-C14:0) + Phosphate  (periplasm)
   Genes: pgpB

169. Phospholipase A1 (phosphatidate, n-C14:0) (periplasm), EC 3.1.1.32
   H2O + 1,2-ditetradecanoyl-sn-glycerol 3-phosphate -> 2-tetradecanoyl-sn-glycerol 3-phosphate + Tetradecanoate (n-C14:0)  (periplasm)
   Genes: pldA

170. Phospholipase A2 (phosphatidate, n-C14:0) (periplasm), EC 3.1.1.4
   H2O + 1,2-ditetradecanoyl-sn-glycerol 3-phosphate -> 1-tetradecanoyl-sn-glycerol 3-phosphate + H+ + Tetradecanoate (n-C14:0)  (periplasm)
   Genes: pldA

171. Lysophospholipase L1 (2-acylglycerophosphotidate, n-C14:0) (periplasm), EC 3.1.1.5
   1-tetradecanoyl-sn-glycerol 3-phosphate + H2O -> Glycerol 3-phosphate + H+ + Tetradecanoate (n-C14:0)  (periplasm)
   Genes: tesA

172. Phospholipase A1 (phosphatidylglycerol, n-C14:0) (periplasm)
   H2O + Phosphatidylglycerol (ditetradecanoyl, n-C14:0) -> 2-Acyl-sn-glycero-3-phosphoglycerol (n-C14:0) + H+ + Tetradecanoate (n-C14:0)  (periplasm)
   Genes: pldA

173. Phospholipase A2 (phosphatidylglycerol, n-C14:0) (periplasm)
   H2O + Phosphatidylglycerol (ditetradecanoyl, n-C14:0) -> 1-Acyl-sn-glycero-3-phosphoglycerol (n-C14:0) + H+ + Tetradecanoate (n-C14:0)  (periplasm)
   Genes: pldA

174. Lysophospholipase L1 (2-acylglycerophosphoglycerol, n-C14:0) (periplasm)
   1-Acyl-sn-glycero-3-phosphoglycerol (n-C14:0) + H2O -> Glycerophosphoglycerol + H+ + Tetradecanoate (n-C14:0)  (periplasm)
   Genes: tesA

175. Cardiolipin synthase (periplasmic, n-C14:1)
   2 Phosphatidylglycerol (ditetradec-7-enoyl, n-C14:1) <-> Cardiolipin (tetratetradec-7-enoyl, n-C14:1) + Glycerol  (periplasm)
   Genes: clsA or clsB

176. Cardiolipin hydrolase (periplasm, n-C14:1)
   Cardiolipin (tetratetradec-7-enoyl, n-C14:1) + H2O -> H+ + 1,2-ditetradec-7-enoyl-sn-glycerol 3-phosphate + Phosphatidylglycerol (ditetradec-7-enoyl, n-C14:1)  (periplasm)

177. Phosphatidate phosphatase (periplasmic, n-C14:1)
   H2O + 1,2-ditetradec-7-enoyl-sn-glycerol 3-phosphate -> 1,2-Diacyl-sn-glycerol (ditetradec-7-enoyl, n-C14:1) + Phosphate  (periplasm)
   Genes: pgpB

178. Phospholipase A1 (phosphatidate, n-C14:1) (periplasm), EC 3.1.1.32
   H2O + 1,2-ditetradec-7-enoyl-sn-glycerol 3-phosphate -> 2-tetradec-7-enoyl-sn-glycerol 3-phosphate + Tetradecenoate (n-C14:1)  (periplasm)
   Genes: pldA

179. Phospholipase A2 (phosphatidate, n-C14:1) (periplasm), EC 3.1.1.4
   H2O + 1,2-ditetradec-7-enoyl-sn-glycerol 3-phosphate -> 1-tetradec-7-enoyl-sn-glycerol 3-phosphate + H+ + Tetradecenoate (n-C14:1)  (periplasm)
   Genes: pldA

180. Lysophospholipase L1 (2-acylglycerophosphotidate, n-C14:1) (periplasm), EC 3.1.1.5
   1-tetradec-7-enoyl-sn-glycerol 3-phosphate + H2O -> Glycerol 3-phosphate + H+ + Tetradecenoate (n-C14:1)  (periplasm)
   Genes: tesA

181. Phospholipase A1 (phosphatidylglycerol, n-C14:1) (periplasm)
   H2O + Phosphatidylglycerol (ditetradec-7-enoyl, n-C14:1) -> 2-Acyl-sn-glycero-3-phosphoglycerol (n-C14:1) + H+ + Tetradecenoate (n-C14:1)  (periplasm)
   Genes: pldA

182. Phospholipase A2 (phosphatidylglycerol, n-C14:1) (periplasm)
   H2O + Phosphatidylglycerol (ditetradec-7-enoyl, n-C14:1) -> 1-Acyl-sn-glycero-3-phosphoglycerol (n-C14:1) + H+ + Tetradecenoate (n-C14:1)  (periplasm)
   Genes: pldA

183. Lysophospholipase L1 (2-acylglycerophosphoglycerol, n-C14:1) (periplasm)
   1-Acyl-sn-glycero-3-phosphoglycerol (n-C14:1) + H2O -> Glycerophosphoglycerol + H+ + Tetradecenoate (n-C14:1)  (periplasm)
   Genes: tesA

184. Cardiolipin synthase (periplasmic, n-C16:0)
   2 Phosphatidylglycerol (dihexadecanoyl, n-C16:0) <-> Cardiolipin (tetrahexadecanoyl, n-C16:0) + Glycerol  (periplasm)
   Genes: clsB or clsA

185. Cardiolipin hydrolase (periplasm, n-C16:0)
   Cardiolipin (tetrahexadecanoyl, n-C16:0) + H2O -> H+ + 1,2-dihexadecanoyl-sn-glycerol 3-phosphate + Phosphatidylglycerol (dihexadecanoyl, n-C16:0)  (periplasm)

186. Phosphatidate phosphatase (periplasmic, n-C16:0), EC 3.1.3.4
   H2O + 1,2-dihexadecanoyl-sn-glycerol 3-phosphate -> 1,2-Diacyl-sn-glycerol (dihexadecanoyl, n-C16:0) + Phosphate  (periplasm)
   Genes: pgpB

187. Phospholipase A1 (phosphatidate, n-C16:0) (periplasm), EC 3.1.1.32
   H2O + 1,2-dihexadecanoyl-sn-glycerol 3-phosphate -> 2-hexadecanoyl-sn-glycerol 3-phosphate + Hexadecanoate (n-C16:0)  (periplasm)
   Genes: pldA

188. Phospholipase A2 (phosphatidate, n-C16:0) (periplasm), EC 3.1.1.4
   H2O + 1,2-dihexadecanoyl-sn-glycerol 3-phosphate -> 1-hexadecanoyl-sn-glycerol 3-phosphate + H+ + Hexadecanoate (n-C16:0)  (periplasm)
   Genes: pldA

189. Lysophospholipase L1 (2-acylglycerophosphotidate, n-C16:0) (periplasm), EC 3.1.1.5
   1-hexadecanoyl-sn-glycerol 3-phosphate + H2O -> Glycerol 3-phosphate + H+ + Hexadecanoate (n-C16:0)  (periplasm)
   Genes: tesA

190. Apolipoprotein N-acyltransferase (phosphatidylglycerol, periplasm)
   Applipoprotein + Phosphatidylglycerol (dihexadecanoyl, n-C16:0) -> 2-Acyl-sn-glycero-3-phosphoglycerol (n-C16:0) + Lipoprotein  (periplasm)
   Genes: lpp and lnt

191. Phospholipase A1 (phosphatidylglycerol, n-C16:0) (periplasm)
   H2O + Phosphatidylglycerol (dihexadecanoyl, n-C16:0) -> 2-Acyl-sn-glycero-3-phosphoglycerol (n-C16:0) + H+ + Hexadecanoate (n-C16:0)  (periplasm)
   Genes: pldA

192. Phospholipase A2 (phosphatidylglycerol, n-C16:0) (periplasm)
   H2O + Phosphatidylglycerol (dihexadecanoyl, n-C16:0) -> 1-Acyl-sn-glycero-3-phosphoglycerol (n-C16:0) + H+ + Hexadecanoate (n-C16:0)  (periplasm)
   Genes: pldA

193. Lysophospholipase L1 (2-acylglycerophosphoglycerol, n-C16:0) (periplasm)
   1-Acyl-sn-glycero-3-phosphoglycerol (n-C16:0) + H2O -> Glycerophosphoglycerol + H+ + Hexadecanoate (n-C16:0)  (periplasm)
   Genes: tesA

194. Cardiolipin synthase (periplasmic, n-C16:1)
   2 Phosphatidylglycerol (dihexadec-9-enoyl, n-C16:1) <-> Cardiolipin (tetrahexadec-9-enoyl, n-C16:1) + Glycerol  (periplasm)
   Genes: clsA or clsB

195. Cardiolipin hydrolase (periplasm, n-C16:1)
   Cardiolipin (tetrahexadec-9-enoyl, n-C16:1) + H2O -> H+ + 1,2-dihexadec-9-enoyl-sn-glycerol 3-phosphate + Phosphatidylglycerol (dihexadec-9-enoyl, n-C16:1)  (periplasm)

196. Phosphatidate phosphatase (periplasmic, n-C16:1)
   H2O + 1,2-dihexadec-9-enoyl-sn-glycerol 3-phosphate -> 1,2-Diacyl-sn-glycerol (dihexadec-9-enoyl, n-C16:1) + Phosphate  (periplasm)
   Genes: pgpB

197. Phospholipase A1 (phosphatidate, n-C16:1) (periplasm)
   H2O + 1,2-dihexadec-9-enoyl-sn-glycerol 3-phosphate -> 2-hexadec-9-enoyl-sn-glycerol 3-phosphate + Hexadecenoate (n-C16:1)  (periplasm)
   Genes: pldA

198. Phospholipase A2 (phosphatidate, n-C16:1) (periplasm)
   H2O + 1,2-dihexadec-9-enoyl-sn-glycerol 3-phosphate -> 1-hexadec-9-enoyl-sn-glycerol 3-phosphate + H+ + Hexadecenoate (n-C16:1)  (periplasm)
   Genes: pldA

199. Lysophospholipase L1 (2-acylglycerophosphotidate, n-C16:1) (periplasm)
   1-hexadec-9-enoyl-sn-glycerol 3-phosphate + H2O -> Glycerol 3-phosphate + H+ + Hexadecenoate (n-C16:1)  (periplasm)
   Genes: tesA

200. Phospholipase A1 (phosphatidylglycerol, n-C16:1) (periplasm)
   H2O + Phosphatidylglycerol (dihexadec-9-enoyl, n-C16:1) -> 2-Acyl-sn-glycero-3-phosphoglycerol (n-C16:1) + H+ + Hexadecenoate (n-C16:1)  (periplasm)
   Genes: pldA

201. Phospholipase A2 (phosphatidylglycerol, n-C16:1) (periplasm)
   H2O + Phosphatidylglycerol (dihexadec-9-enoyl, n-C16:1) -> 1-Acyl-sn-glycero-3-phosphoglycerol (n-C16:1) + H+ + Hexadecenoate (n-C16:1)  (periplasm)
   Genes: pldA

202. Lysophospholipase L1 (2-acylglycerophosphoglycerol, n-C16:1) (periplasm)
   1-Acyl-sn-glycero-3-phosphoglycerol (n-C16:1) + H2O -> Glycerophosphoglycerol + H+ + Hexadecenoate (n-C16:1)  (periplasm)
   Genes: tesA

203. Cardiolipin synthase (periplasmic, n-C18:0)
   2 Phosphatidylglycerol (dioctadecanoyl, n-C18:0) <-> Cardiolipin (tetraoctadecanoyl, n-C18:0) + Glycerol  (periplasm)
   Genes: clsA or clsB

204. Cardiolipin hydrolase (periplasm, n-C18:0)
   Cardiolipin (tetraoctadecanoyl, n-C18:0) + H2O -> H+ + 1,2-dioctadecanoyl-sn-glycerol 3-phosphate + Phosphatidylglycerol (dioctadecanoyl, n-C18:0)  (periplasm)

205. Phosphatidate phosphatase (periplasmic, n-C18:0)
   H2O + 1,2-dioctadecanoyl-sn-glycerol 3-phosphate -> 1,2-Diacyl-sn-glycerol (dioctadecanoyl, n-C18:0) + Phosphate  (periplasm)
   Genes: pgpB

206. Phospholipase A1 (phosphatidate, n-C18:0) (periplasm), EC 3.1.1.32
   H2O + 1,2-dioctadecanoyl-sn-glycerol 3-phosphate -> 2-octadecanoyl-sn-glycerol 3-phosphate + Octadecanoate (n-C18:0)  (periplasm)
   Genes: pldA

207. Phospholipase A2 (phosphatidate, n-C18:0) (periplasm), EC 3.1.1.4
   H2O + 1,2-dioctadecanoyl-sn-glycerol 3-phosphate -> 1-octadecanoyl-sn-glycerol 3-phosphate + H+ + Octadecanoate (n-C18:0)  (periplasm)
   Genes: pldA

208. Lysophospholipase L1 (2-acylglycerophosphotidate, n-C18:0) (periplasm), EC 3.1.1.5
   1-octadecanoyl-sn-glycerol 3-phosphate + H2O -> Glycerol 3-phosphate + H+ + Octadecanoate (n-C18:0)  (periplasm)
   Genes: tesA

209. Phospholipase A1 (phosphatidylglycerol, n-C18:0) (periplasm)
   H2O + Phosphatidylglycerol (dioctadecanoyl, n-C18:0) -> 2-Acyl-sn-glycero-3-phosphoglycerol (n-C18:0) + H+ + Octadecanoate (n-C18:0)  (periplasm)
   Genes: pldA

210. Phospholipase A2 (phosphatidylglycerol, n-C18:0) (periplasm)
   H2O + Phosphatidylglycerol (dioctadecanoyl, n-C18:0) -> 1-Acyl-sn-glycero-3-phosphoglycerol (n-C18:0) + H+ + Octadecanoate (n-C18:0)  (periplasm)
   Genes: pldA

211. Lysophospholipase L1 (2-acylglycerophosphoglycerol, n-C18:0) (periplasm)
   1-Acyl-sn-glycero-3-phosphoglycerol (n-C18:0) + H2O -> Glycerophosphoglycerol + H+ + Octadecanoate (n-C18:0)  (periplasm)
   Genes: tesA

212. Cardiolipin synthase (periplasmic, n-C18:1)
   2 Phosphatidylglycerol (dioctadec-11-enoyl, n-C18:1) <-> Cardiolipin (tetraoctadec-11-enoyl, n-C18:1) + Glycerol  (periplasm)
   Genes: clsA or clsB

213. Cardiolipin hydrolase (periplasm, n-C18:1)
   Cardiolipin (tetraoctadec-11-enoyl, n-C18:1) + H2O -> H+ + 1,2-dioctadec-11-enoyl-sn-glycerol 3-phosphate + Phosphatidylglycerol (dioctadec-11-enoyl, n-C18:1)  (periplasm)

214. Phosphatidate phosphatase (periplasmic, n-C18:1)
   H2O + 1,2-dioctadec-11-enoyl-sn-glycerol 3-phosphate -> 1,2-Diacyl-sn-glycerol (dioctadec-11-enoyl, n-C18:1) + Phosphate  (periplasm)
   Genes: pgpB

215. Phospholipase A1 (phosphatidate, n-C18:1) (periplasm)
   H2O + 1,2-dioctadec-11-enoyl-sn-glycerol 3-phosphate -> 2-octadec-11-enoyl-sn-glycerol 3-phosphate + Octadecenoate (n-C18:1)  (periplasm)
   Genes: pldA

216. Phospholipase A2 (phosphatidate, n-C18:1) (periplasm)
   H2O + 1,2-dioctadec-11-enoyl-sn-glycerol 3-phosphate -> 1-octadec-11-enoyl-sn-glycerol 3-phosphate + H+ + Octadecenoate (n-C18:1)  (periplasm)
   Genes: pldA

217. Lysophospholipase L1 (2-acylglycerophosphotidate, n-C18:1) (periplasm)
   1-octadec-11-enoyl-sn-glycerol 3-phosphate + H2O -> Glycerol 3-phosphate + H+ + Octadecenoate (n-C18:1)  (periplasm)
   Genes: tesA

218. Phospholipase A1 (phosphatidylglycerol, n-C18:1) (periplasm)
   H2O + Phosphatidylglycerol (dioctadec-11-enoyl, n-C18:1) -> 2-Acyl-sn-glycero-3-phosphoglycerol (n-C18:1) + H+ + Octadecenoate (n-C18:1)  (periplasm)
   Genes: pldA

219. Phospholipase A2 (phosphatidylglycerol, n-C18:1) (periplasm)
   H2O + Phosphatidylglycerol (dioctadec-11-enoyl, n-C18:1) -> 1-Acyl-sn-glycero-3-phosphoglycerol (n-C18:1) + H+ + Octadecenoate (n-C18:1)  (periplasm)
   Genes: pldA

220. Lysophospholipase L1 (2-acylglycerophosphoglycerol, n-C18:1) (periplasm)
   1-Acyl-sn-glycero-3-phosphoglycerol (n-C18:1) + H2O -> Glycerophosphoglycerol + H+ + Octadecenoate (n-C18:1)  (periplasm)
   Genes: tesA

221. Phosphatidylglycerol phosphate phosphatase (periplasm, n-C14:0)
   H2O + Phosphatidylglycerophosphate (ditetradecanoyl, n-C14:0) -> Phosphatidylglycerol (ditetradecanoyl, n-C14:0) + Phosphate  (periplasm)
   Genes: pgpA or pgpB

222. Phosphatidylglycerol phosphate phosphatase (periplasm, n-C14:1)
   H2O + Phosphatidylglycerophosphate (ditetradec-7-enoyl, n-C14:1) -> Phosphatidylglycerol (ditetradec-7-enoyl, n-C14:1) + Phosphate  (periplasm)
   Genes: pgpA or pgpB

223. Phosphatidylglycerol phosphate phosphatase (periplasm, n-C16:0), EC 3.1.3.27
   H2O + Phosphatidylglycerophosphate (dihexadecanoyl, n-C16:0) -> Phosphatidylglycerol (dihexadecanoyl, n-C16:0) + Phosphate  (periplasm)
   Genes: pgpA or pgpB

224. Phosphatidylglycerol phosphate phosphatase (periplasm, n-C16:1), EC 3.1.3.27
   H2O + Phosphatidylglycerophosphate (dihexadec-9-enoyl, n-C16:1) -> Phosphatidylglycerol (dihexadec-9-enoyl, n-C16:1) + Phosphate  (periplasm)
   Genes: pgpA or pgpB

225. Phosphatidylglycerol phosphate phosphatase (periplasm, n-C18:0), EC 3.1.3.27
   H2O + Phosphatidylglycerophosphate (dioctadecanoyl, n-C18:0) -> Phosphatidylglycerol (dioctadecanoyl, n-C18:0) + Phosphate  (periplasm)
   Genes: pgpA or pgpB

226. Phosphatidylglycerol phosphate phosphatase (periplasm, n-C18:1), EC 3.1.3.27
   H2O + Phosphatidylglycerophosphate (dioctadec-11-enoyl, n-C18:1) -> Phosphatidylglycerol (dioctadec-11-enoyl, n-C18:1) + Phosphate  (periplasm)
   Genes: pgpA or pgpB

227. Phospholipase A1 (phosphatidylethanolamine, n-C12:0) (periplasm)
   H2O + Phosphatidylethanolamine (didodecanoyl, n-C12:0) -> 2-Acyl-sn-glycero-3-phosphoethanolamine (n-C12:0) + Dodecanoate (n-C12:0) + H+  (periplasm)
   Genes: pldA

228. Phospholipase A1 (phosphatidylethanolamine, n-C14:0) (periplasm)
   H2O + Phosphatidylethanolamine (ditetradecanoyl, n-C14:0) -> 2-Acyl-sn-glycero-3-phosphoethanolamine (n-C14:0) + H+ + Tetradecanoate (n-C14:0)  (periplasm)
   Genes: pldA

229. Phospholipase A1 (phosphatidylethanolamine, n-C14:1) (periplasm)
   H2O + Phosphatidylethanolamine (ditetradec-7-enoyl, n-C14:1) -> 2-Acyl-sn-glycero-3-phosphoethanolamine (n-C14:1) + H+ + Tetradecenoate (n-C14:1)  (periplasm)
   Genes: pldA

230. Phospholipase A1 (phosphatidylethanolamine, n-C16:0) (periplasm), EC 3.1.1.32
   H2O + Phosphatidylethanolamine (dihexadecanoyl, n-C16:0) -> 2-Acyl-sn-glycero-3-phosphoethanolamine (n-C16:0) + H+ + Hexadecanoate (n-C16:0)  (periplasm)
   Genes: pldA

231. Phospholipase A1 (phosphatidylethanolamine, n-C16:1) (periplasm)
   H2O + Phosphatidylethanolamine (dihexadec-9enoyl, n-C16:1) -> 2-Acyl-sn-glycero-3-phosphoethanolamine (n-C16:1) + H+ + Hexadecenoate (n-C16:1)  (periplasm)
   Genes: pldA

232. Phospholipase A1 (phosphatidylethanolamine, n-C18:0) (periplasm), EC 3.1.1.32
   H2O + Phosphatidylethanolamine (dioctadecanoyl, n-C18:0) -> 2-Acyl-sn-glycero-3-phosphoethanolamine (n-C18:0) + H+ + Octadecanoate (n-C18:0)  (periplasm)
   Genes: pldA

233. Phospholipase A1 (phosphatidylethanolamine, n-C18:1) (periplasm)
   H2O + Phosphatidylethanolamine (dioctadec-11-enoyl, n-C18:1) -> 2-Acyl-sn-glycero-3-phosphoethanolamine (n-C18:1) + H+ + Octadecenoate (n-C18:1)  (periplasm)
   Genes: pldA

234. Phospholipase A2 (phosphatidylethanolamine, n-C12:0) (periplasm)
   H2O + Phosphatidylethanolamine (didodecanoyl, n-C12:0) -> 1-Acyl-sn-glycero-3-phosphoethanolamine (n-C12:0) + Dodecanoate (n-C12:0) + H+  (periplasm)
   Genes: pldA

235. Lysophospholipase L1 (2-acylglycerophosphoethanolamine, n-C12:0) (periplasm)
   1-Acyl-sn-glycero-3-phosphoethanolamine (n-C12:0) + H2O -> Dodecanoate (n-C12:0) + Sn-Glycero-3-phosphoethanolamine + H+  (periplasm)
   Genes: tesA

236. Glycerophosphodiester phosphodiesterase (Glycerophosphoethanolamine), EC 3.1.4.2, 3.1.4.46
   Sn-Glycero-3-phosphoethanolamine + H2O -> Ethanolamine + Glycerol 3-phosphate + H+  (periplasm)
   Genes: glpQ

237. Phospholipase A2 (phosphatidylethanolamine, n-C14:0) (periplasm)
   H2O + Phosphatidylethanolamine (ditetradecanoyl, n-C14:0) -> 1-Acyl-sn-glycero-3-phosphoethanolamine (n-C14:0) + H+ + Tetradecanoate (n-C14:0)  (periplasm)
   Genes: pldA

238. Lysophospholipase L1 (2-acylglycerophosphoethanolamine, n-C14:0) (periplasm)
   1-Acyl-sn-glycero-3-phosphoethanolamine (n-C14:0) + H2O -> Sn-Glycero-3-phosphoethanolamine + H+ + Tetradecanoate (n-C14:0)  (periplasm)
   Genes: tesA

239. Phospholipase A2 (phosphatidylethanolamine, n-C14:1) (periplasm)
   H2O + Phosphatidylethanolamine (ditetradec-7-enoyl, n-C14:1) -> 1-Acyl-sn-glycero-3-phosphoethanolamine (n-C14:1) + H+ + Tetradecenoate (n-C14:1)  (periplasm)
   Genes: pldA

240. Lysophospholipase L1 (2-acylglycerophosphoethanolamine, n-C14:1) (periplasm)
   1-Acyl-sn-glycero-3-phosphoethanolamine (n-C14:1) + H2O -> Sn-Glycero-3-phosphoethanolamine + H+ + Tetradecenoate (n-C14:1)  (periplasm)
   Genes: tesA

241. Phospholipase A2 (phosphatidylethanolamine, n-C16:0) (periplasm)
   H2O + Phosphatidylethanolamine (dihexadecanoyl, n-C16:0) -> 1-Acyl-sn-glycero-3-phosphoethanolamine (n-C16:0) + H+ + Hexadecanoate (n-C16:0)  (periplasm)
   Genes: pldA

242. Lysophospholipase L1 (2-acylglycerophosphoethanolamine, n-C16:0) (periplasm)
   1-Acyl-sn-glycero-3-phosphoethanolamine (n-C16:0) + H2O -> Sn-Glycero-3-phosphoethanolamine + H+ + Hexadecanoate (n-C16:0)  (periplasm)
   Genes: tesA

243. Phospholipase A2 (phosphatidylethanolamine, n-C16:1) (periplasm)
   H2O + Phosphatidylethanolamine (dihexadec-9enoyl, n-C16:1) -> 1-Acyl-sn-glycero-3-phosphoethanolamine (n-C16:1) + H+ + Hexadecenoate (n-C16:1)  (periplasm)
   Genes: pldA

244. Lysophospholipase L1 (2-acylglycerophosphoethanolamine, n-C16:1) (periplasm)
   1-Acyl-sn-glycero-3-phosphoethanolamine (n-C16:1) + H2O -> Sn-Glycero-3-phosphoethanolamine + H+ + Hexadecenoate (n-C16:1)  (periplasm)
   Genes: tesA

245. Phospholipase A2 (phosphatidylethanolamine, n-C18:0) (periplasm)
   H2O + Phosphatidylethanolamine (dioctadecanoyl, n-C18:0) -> 1-Acyl-sn-glycero-3-phosphoethanolamine (n-C18:0) + H+ + Octadecanoate (n-C18:0)  (periplasm)
   Genes: pldA

246. Lysophospholipase L1 (2-acylglycerophosphoethanolamine, n-C18:0) (periplasm)
   1-Acyl-sn-glycero-3-phosphoethanolamine (n-C18:0) + H2O -> Sn-Glycero-3-phosphoethanolamine + H+ + Octadecanoate (n-C18:0)  (periplasm)
   Genes: tesA

247. Phospholipase A2 (phosphatidylethanolamine, n-C18:1) (periplasm)
   H2O + Phosphatidylethanolamine (dioctadec-11-enoyl, n-C18:1) -> 1-Acyl-sn-glycero-3-phosphoethanolamine (n-C18:1) + H+ + Octadecenoate (n-C18:1)  (periplasm)
   Genes: pldA

248. Lysophospholipase L1 (2-acylglycerophosphoethanolamine, n-C18:1) (periplasm)
   1-Acyl-sn-glycero-3-phosphoethanolamine (n-C18:1) + H2O -> Sn-Glycero-3-phosphoethanolamine + H+ + Octadecenoate (n-C18:1)  (periplasm)
   Genes: tesA

Subsystem: Glycerophospholipid metabolism